One subsystem of target_model_Cluster29_nrps (kaist-sbml/gem), a genome-scale metabolic model of an organism or community that the file does not name: 14 reactions and 44 genes.

1. Trans-aconitate methyltransferase, EC 2.1.1.144
   trans-Aconitate + S-Adenosyl-L-methionine => E-3-carboxy-2-pentenedioate 6-methyl ester + S-Adenosyl-L-homocysteine  (cytoplasm)
   Genes: SVEN_RS14625

2. catalase, EC 1.11.1.21, 1.11.1.6
   2 Hydrogen peroxide => O2 + 2 H2O  (cytoplasm)
   Genes: SVEN_RS00650 or SVEN_RS30190 or SVEN_RS24125 or SVEN_RS35915 or (SVEN_RS00650 and SVEN_RS30190 and SVEN_RS24125 and SVEN_RS35915 and SVEN_RS11365) or SVEN_RS00650 or SVEN_RS30190 or SVEN_RS24125 or SVEN_RS35915

3. crotonyl-CoA carboxylase/reductase
   Crotonoyl-CoA + Nicotinamide adenine dinucleotide phosphate - reduced + CO2 => (2S)-ethylmalonyl-CoA + Nicotinamide adenine dinucleotide phosphate  (cytoplasm)
   Genes: SVEN_RS31260

4. ethylmalonyl-CoA epimerase
   (2S)-ethylmalonyl-CoA <=> (2R)-ethylmalonyl-CoA  (cytoplasm)
   Genes: SVEN_RS25055

5. (2R)-ethylmalonyl-CoA CoA-carbonylmutase
   (2R)-ethylmalonyl-CoA <=> (2S)-methylsuccinyl-CoA  (cytoplasm)
   Genes: SVEN_RS22230 or SVEN_RS32585 or SVEN_RS25150 or SVEN_RS31255 or SVEN_RS22555

6. choline dehydrogenase, EC 1.1.1, 1.1.1.1
   Choline + Nicotinamide adenine dinucleotide => Nicotinamide adenine dinucleotide - reduced + H+ + Betaine aldehyde  (cytoplasm)
   Genes: SVEN_RS00580

7. betaine-aldehyde dehydrogenase, EC 1.2.1.8
   Nicotinamide adenine dinucleotide + H2O + Betaine aldehyde => 2 H+ + Nicotinamide adenine dinucleotide - reduced + Glycine betaine  (cytoplasm)
   Genes: SVEN_RS26395 or SVEN_RS10005 or SVEN_RS05885 or SVEN_RS06470 or SVEN_RS12415 or SVEN_RS22155 or SVEN_RS01540 or SVEN_RS22740 or SVEN_RS00585 or SVEN_RS27650 or SVEN_RS26525 or SVEN_RS00940 or SVEN_RS16190 or SVEN_RS02380 or SVEN_RS33565 or SVEN_RS15285 or SVEN_RS26455

8. betaine-aldehyde dehydrogenase, EC 1.2.1.8
   Nicotinamide adenine dinucleotide phosphate + H2O + Betaine aldehyde => 2 H+ + Nicotinamide adenine dinucleotide phosphate - reduced + Glycine betaine  (cytoplasm)
   Genes: SVEN_RS26395 or SVEN_RS10005 or SVEN_RS05885 or SVEN_RS06470 or SVEN_RS12415 or SVEN_RS22155 or SVEN_RS01540 or SVEN_RS22740 or SVEN_RS00585 or SVEN_RS27650 or SVEN_RS26525 or SVEN_RS00940 or SVEN_RS16190 or SVEN_RS02380 or SVEN_RS33565 or SVEN_RS15285 or SVEN_RS26455

9. glutathione peridoxase, EC 1.11.1.9
   2 Reduced glutathione + Hydrogen peroxide => 2 H2O + Oxidized glutathione  (cytoplasm)
   Genes: SVEN_RS03850

10. HCO3 equilibration reaction, EC 4.2.1.1
   CO2 + H2O <=> Bicarbonate + H+  (cytoplasm)
   Genes: SVEN_RS08590 or SVEN_RS01860

11. Peroxidase (multiple substrates), EC 1.11.1.21, 1.11.1.6, 1.11.1.7
   Hydrogen peroxide + Methanol => Formaldehyde + 2 H2O  (cytoplasm)
   Genes: SVEN_RS36330 or SVEN_RS02535

12. superoxide dismutase, EC 1.15.1.1
   2 Superoxide anion + 2 H+ => Hydrogen peroxide + O2  (cytoplasm)
   Genes: SVEN_RS11895 or SVEN_RS24530

13. hydrogen peroxide reductase (thioredoxin), EC 1.11.1.15, 1.11.1.16
   Reduced thioredoxin + Hydrogen peroxide => 2 H2O + Oxidized thioredoxin  (cytoplasm)
   Genes: SVEN_RS13055 or SVEN_RS25260 or SVEN_RS18115 or SVEN_RS25260 or SVEN_RS18115

14. uricase, EC 1.7.3.3
   Urate + 2 H2O + O2 => Allantoin + CO2 + Hydrogen peroxide  (cytoplasm)
   Genes: SVEN_RS30220 and SVEN_RS12360 and SVEN_RS30225

Subsystem: Unassigned